6-hydroxymethyl-dihydropterin diphosphate biosynthesis II (Methanocaldococcus) in Corynebacterium sp. KPL1859
Subsystem of 1203566.0 (lanl/friendlyNets), a genome-scale metabolic model of Corynebacterium sp. KPL1859. It holds 3 reactions.
The model file names no subsystems; reactions are grouped by the subsystem or pathway that their identifiers have in BiGG, VMH, KEGG or MetaCyc, so a group may be only a fragment of its pathway.

1. GTP cyclohydrolase IV, EC 3.5.4.39
   H2O + GTP => PPi + Formate + 2 H+ + (4R)-4-[(S)-(2-amino-4-oxo-3,4,7,8-tetrahydropteridin-6-yl)(hydroxy)methyl]-1,3,2-dioxaphospholan-2-olate 2-oxide  (cytosol)

2. 7,8-dihydroneopterin 2',3'-cyclic phosphate 2'-phosphodiesterase
   (4R)-4-[(S)-(2-amino-4-oxo-3,4,7,8-tetrahydropteridin-6-yl)(hydroxy)methyl]-1,3,2-dioxaphospholan-2-olate 2-oxide + H2O => (1S,2R)-1-(2-amino-4-oxo-3,4,7,8-tetrahydropteridin-6-yl)-1,3-dihydroxypropan-2-yl phosphate + H+  (cytosol)

3. RXN-12358, EC 3.6.1.-
   H2O + (1S,2R)-1-(2-amino-4-oxo-3,4,7,8-tetrahydropteridin-6-yl)-1,3-dihydroxypropan-2-yl phosphate => Phosphate + Dihydroneopterin  (cytosol)